Reactions with no subsystem in Blautia nov ERR2230130
Subsystem of AGORA2 Blautia nov ERR2230130, a genome-scale metabolic model of Blautia nov ERR2230130, version 2.01. It holds 6 reactions and 12 genes.

- ADP [cytosol] + 4 H+ [extracellular space] + phosphate [cytosol] => ATP [cytosol] + H2O [cytosol] + 3 H+ [cytosol]. ATP synthase (four protons for one ATP) (EC 3.6.3.14), encoded by unknown gene and ERR2230130.contigs.RAST.CDS.2942 and ERR2230130.contigs.RAST.CDS.2941 and ERR2230130.contigs.RAST.CDS.2943 and unknown gene and ERR2230130.contigs.RAST.CDS.2939 and unknown genes and ERR2230130.contigs.RAST.CDS.2940. MetaNetX MNXR81785.
- 2 H+ [cytosol] + 0.5 O2 [cytosol] + Ubiquinol-8 [cytosol] => H2O [cytosol] + 2 H+ [extracellular space] + Ubiquinone-8 [cytosol]. cytochrome oxidase bd (ubiquinol-8: 2 protons) (EC 1.10.3.14), encoded by unknown gene and (ERR2230130.contigs.RAST.CDS.764 or ERR2230130.contigs.RAST.CDS.3438) and unknown gene and (ERR2230130.contigs.RAST.CDS.762 or ERR2230130.contigs.RAST.CDS.3439 or ERR2230130.contigs.RAST.CDS.2442 or ERR2230130.contigs.RAST.CDS.763) and unknown genes. MetaNetX MNXR55178.
- H+ + Menaquinone 8 + NADH => Menaquinol 8 + NAD+ in the cytosol. NADH dehydrogenase (menaquinone-8 & 0 protons) (EC 1.6.5.3), encoded by ERR2230130.contigs.RAST.CDS.284. MetaNetX MNXR83428.
- H+ + NADH + Ubiquinone-8 => NAD+ + Ubiquinol-8 in the cytosol. NADH dehydrogenase (ubiquinone-8 ) (EC 1.6.5.3), encoded by ERR2230130.contigs.RAST.CDS.284. MetaNetX MNXR83430.
- 2-Demethylmenaquinone 8 + H+ + NADH => 2-Demethylmenaquinol 8 + NAD+ in the cytosol. NADH dehydrogenase (demethylmenaquinone-8 & 0 protons) (EC 1.6.5.3), encoded by ERR2230130.contigs.RAST.CDS.284. MetaNetX MNXR26765.
- 0.0030965 10-Formyltetrahydrofolate + 0.0030965 2-Demethylmenaquinone 8 + 0.0030965 5-Methyltetrahydrofolate + 0.0030965 acyl carrier protein + 0.025011 Peptidoglycan polymer (n subunits) + 0.0030965 Adenosylcobalamin + 0.42793 L-alanine + 0.0030965 S-Adenosyl-L-methionine + 0.2467 L-arginine + 0.20083 L-asparagine + 0.20083 L-aspartate + 40.1102 ATP + 0.0030965 calcium(2+) + 0.0030965 Chloride + 0.010648 cardiolipin (tetraoctadecanoyl, n-C18:0) + 0.010648 cardiolipin (14-methyl-hexadecanoyl, anteiso-C17) + 0.010648 cardiolipin (15-methyl-hexadecanoyl, iso-C17) + 0.0030965 CoA + 0.0030965 Co2+ + 0.084104 CTP + 0.0030965 Cu2+ + 0.076147 L-cysteine + 0.017936 dATP + 0.014107 dCTP + 0.014107 dGTP + DNA replication + 0.017936 dTTP + 0.0030965 FAD + 0.0030965 Fe2+ + 0.0030965 Fe3+ + 0.21909 L-glutamine + 0.21909 L-glutamate + 0.50987 Glycine + 0.001806 glycerol teichoic acid (n=45), linked, unsubstituted + 0.001806 glycerol teichoic acid (n=45), linked, D-ala substituted + 0.001806 glycerol teichoic acid (n=45), linked, glucose substituted + 0.0030965 Reduced glutathione + 0.13541 GTP + 35.5403 H2O + 0.079264 L-histidine + 0.2418 L-isoleucine + 0.0030965 potassium + 0.37539 L-leucine + 0.28544 L-lysine + 0.1278 L-methionine + 0.0030965 magnesium + 0.0030965 Mn2+ + 0.0030965 Menaquinone 8 + 0.0030965 NAD+ + 0.0030965 NADP+ + 0.010648 phosphatidylethanolamine (dioctadecanoyl, n-C18:0) + 0.010648 Phosphatidylethanolamine (14-methyl-hexadecanoyl, anteiso-C17) + 0.010648 Phosphatidylethanolamine (15-methyl-hexadecanoyl, iso-C17) + 0.010648 Phosphatidylglycerol (dioctadecanoyl, n-C18:0) + 0.010648 Phosphatidylglycerol (14-methyl-hexadecanoyl, anteiso-C17) + 0.010648 Phosphatidylglycerol (15-methyl-hexadecanoyl, iso-C17) + 0.15452 L-phenylalanine + 0.0030965 Protoheme + 0.18435 L-proline + Protein biosynthesis + 0.0030965 Putrescine + 0.0030965 Pyridoxal 5-phosphate + 0.0030965 Ubiquinone-8 + 0.0030965 Riboflavin + RNA transcription + 0.17946 L-serine + 0.0030965 Siroheme + 0.0030965 sulfate + 0.0030965 Spermidine + 0.001885 minor teichoic acid (acetylgalactosamine glucose phosphate, n=30) + 0.001806 teichuronic acid (GlcA + GalNac, 45 repeating unit) + 0.0030965 5,6,7,8-Tetrahydrofolate + 0.0030965 Thiamine diphosphate + 0.21107 L-threonine + 0.047202 L-tryptophan + 0.12068 L-tyrosine + 0.025011 Undecaprenyl diphosphate + 0.001806 UDP-D-glucuronate + 0.090832 UTP + 0.35223 L-valine + 0.0030965 Zinc => 0.025011 Peptidoglycan polymer (n-1 subunits) + 40 ADP + 0.0030965 apoprotein + Produced biomass + 0.0030965 Cobinamide + 0.0030965 5,6-Dimethylbenzimidazole + 40 H+ + 39.9969 phosphate + 0.48461 Diphosphate in the cytosol. bio1, no gene assigned.